One subsystem of KBase model GCF_000007525.1, a genome-scale metabolic model of Bifidobacterium longum NCC2705: 12 reactions and 11 genes.
The model file names no subsystems; reactions are grouped by the subsystem or pathway that their identifiers have in BiGG, VMH, KEGG or MetaCyc, so a group may be only a fragment of its pathway.

1. 5-Amino-2-oxopentanoate:2-oxoglutarate aminotransferase, EC 2.6.1.9
   2-Oxoglutarate + L-histidinol-phosphate <=> L-Glutamate + imidazole acetol-phosphate  (cytosol)
   Genes: BL1296

2. 1-(5-phospho-D-ribosyl)-ATP:diphosphate phospho-alpha-D-ribosyl-transferase, EC 2.4.2.17
   ATP + PRPP => PPi + H+ + Phosphoribosyl-ATP  (cytosol)
   Genes: BL0751

3. Phosphoribosyl-ATP pyrophosphohydrolase, EC 3.6.1.31
   H2O + Phosphoribosyl-ATP => PPi + 2 H+ + Phosphoribosyl-AMP  (cytosol)
   Genes: BL0752 and BL0686

4. 1-(5-phospho-D-ribosyl)-AMP 1,6-hydrolase, EC 3.5.4.19
   H2O + Phosphoribosyl-AMP <=> phosphoribosylformiminoaicar-phosphate  (cytosol)
   Genes: BL0686 and BL0752

5. N-(5'-Phospho-D-ribosylformimino)-5-amino-1- (5''-phospho-D-ribosyl)-4-imidazolecarboxamide ketol-isomerase, EC 5.3.1.16
   H+ + phosphoribosylformiminoaicar-phosphate <=> phosphoribulosylformimino-AICAR-phosphate  (cytosol)
   Genes: BL1300

6. Imidazole-glycerol-3-phosphate synthase, EC 2.4.2.-, 4.1.3.-, 4.3.2.10
   L-Glutamine + phosphoribulosylformimino-AICAR-phosphate => L-Glutamate + 2 H+ + D-erythro-imidazol-glycerol-phosphate + AICAR  (cytosol)
   Genes: BL0685 and BL1299

7. D-erythro-1-(Imidazol-4-yl)glycerol 3-phosphate hydro-lyase, EC 4.2.1.19
   D-erythro-imidazol-glycerol-phosphate => H2O + imidazole acetol-phosphate  (cytosol)
   Genes: BL1297

8. Imidazole acetaldehyde:NAD+ oxidoreductase, EC 1.2.1.3
   H2O + NAD + Imidazole acetaldehyde => NADH + 2 H+ + 4-Imidazoleacetate  (cytosol)
   Genes: BL1124

9. L-Histidinol-phosphate phosphohydrolase, EC 3.1.3.15
   H2O + L-histidinol-phosphate => Phosphate + L-Histidinol  (cytosol)

10. L-Histidinol:NAD+ oxidoreductase, EC 1.1.1.23
   NAD + L-Histidinol <=> NADH + H+ + L-Histidinal  (cytosol)
   Genes: BL1295

11. L-Histidinal:NAD+ oxidoreductase, EC 1.1.1.23
   H2O + NAD + L-Histidinal => NADH + 2 H+ + L-Histidine  (cytosol)
   Genes: BL1295

12. L-histidine ammonia-lyase (urocanate-forming), EC 4.3.1.3
   L-Histidine => NH3 + Urocanate  (cytosol)
   Genes: BL1249

Subsystem: Histidine metabolism